# Inositol phosphate metabolism - Thermococcus sp. P6
KEGG pathway thy00562
Organism: Thermococcus sp. P6 (Prokaryotes > Archaea > Methanobacteriota > Thermococcus)
Derived from the reference map by orthology, which does not show that the pathway is active here.
Class: Metabolism > Carbohydrate metabolism

[Reactions]
* 1D-myo-Inositol 3-phosphate => myo-Inositol. 1D-myo-Inositol 3-phosphate + H2O <=> myo-Inositol + Orthophosphate (R01187, EC 3.1.3.25). Catalysed by myo-inositol-1(or 4)-monophosphatase: A3L12_06790.
* Inositol 1-phosphate => myo-Inositol. Inositol 1-phosphate + H2O <=> myo-Inositol + Orthophosphate (R01185, EC 3.1.3.25). Catalysed by myo-inositol-1(or 4)-monophosphatase: A3L12_06790.
* Glycerone phosphate => D-Glyceraldehyde 3-phosphate. D-Glyceraldehyde 3-phosphate <=> Glycerone phosphate (R01015, EC 5.3.1.1). Catalysed by triosephosphate isomerase (TIM): A3L12_04720.
* 1D-myo-Inositol 3-phosphate => CDP-1L-myo-inositol. CTP + 1D-myo-Inositol 3-phosphate <=> Diphosphate + CDP-1L-myo-inositol (R09669, EC 2.7.7.74). Catalysed by 1L-myo-inositol 1-phosphate cytidylyltransferase / CDP-L-myo-inositol myo-inositolphosphotransferase: A3L12_02080.
* CDP-1L-myo-inositol + 1D-myo-Inositol 3-phosphate => Bis(1L-myo-inositol)-3,1'-phosphate 1-phosphate. CDP-1L-myo-inositol + 1D-myo-Inositol 3-phosphate <=> CMP + Bis(1L-myo-inositol)-3,1'-phosphate 1-phosphate (R09670, EC 2.7.8.34). Catalysed by 1L-myo-inositol 1-phosphate cytidylyltransferase / CDP-L-myo-inositol myo-inositolphosphotransferase: A3L12_02080.
* myo-Inositol 4-phosphate => myo-Inositol. myo-Inositol 4-phosphate + H2O <=> myo-Inositol + Orthophosphate (R01186, EC 3.1.3.25). Catalysed by myo-inositol-1(or 4)-monophosphatase: A3L12_06790.
* D-Glucose 6-phosphate <=> 1D-myo-Inositol 3-phosphate (R07324, EC 5.5.1.4). Catalysed by myo-inositol-1-phosphate synthase: A3L12_02085.
